beta-Alanine metabolism in Malacoplasma penetrans HF-2
Subsystem of KBase model GCF_000011225.1, a genome-scale metabolic model of Malacoplasma penetrans HF-2. It holds 3 reactions and 2 genes.
The model file names no subsystems; reactions are grouped by the subsystem or pathway that their identifiers have in BiGG, VMH, KEGG or MetaCyc, so a group may be only a fragment of its pathway.

1. L-aspartate 1-carboxy-lyase (beta-alanine-forming) (rxn00346_c0), EC 4.1.1.11, 4.1.1.15
   L-Aspartate + H+ → CO2 + beta-Alanine  (cytosol)
   KEGG R00489

2. 3-aminopropanal:NAD+ oxidoreductase (rxn00653_c0), EC 1.2.1.-, 1.2.1.19, 1.2.1.3
   NADH + 2 H+ + beta-Alanine ⇌ H2O + NAD + 3-Aminopropanal  (cytosol)
   Genes: MYPE_RS02165 and MYPE_RS02070
   KEGG R00904

3. primary-amine oxidase (rxn02250_c0), EC 1.4.3.21, 1.4.3.22, 1.4.3.6
   NH3 + H2O2 + 3-Aminopropanal → H2O + O2 + 1,3-Propanediamine  (cytosol)
   KEGG R03139

Genes: MYPE_RS02165, MYPE_RS02070